A KEGG organism pathway
Organism: Haloquadratum walsbyi C23 (Prokaryotes > Archaea > Methanobacteriota > Haloquadratum) (part 4 of 5)
Genes are placed on KEGG's reference pathway by orthology. The organism may not use every step.

Further reactions:
* 6-(Hydroxymethyl)-7,8-dihydropterin <=> 6-Hydroxymethyl-7,8-dihydropterin diphosphate. ATP + 6-(Hydroxymethyl)-7,8-dihydropterin <=> AMP + 6-Hydroxymethyl-7,8-dihydropterin diphosphate (R03503, EC 2.7.6.3). Catalysed by 2-amino-4-hydroxy-6-hydroxymethyldihydropteridine diphosphokinase: mptE (Hqrw_2762).
* 6-(Hydroxymethyl)-7,8-dihydropterin <=> Dihydropteroate. 6-(Hydroxymethyl)-7,8-dihydropterin + 4-Aminobenzoate <=> Dihydropteroate + H2O (R03066, EC 2.5.1.15). Catalysed by dihydropteroate synthase: folP (Hqrw_2763); dihydrofolate synthase / dihydropteroate synthase: folCP (Hqrw_1899).
* 6-Hydroxymethyl-7,8-dihydropterin diphosphate <=> Dihydropteroate. 6-Hydroxymethyl-7,8-dihydropterin diphosphate + 4-Aminobenzoate <=> Diphosphate + Dihydropteroate (R03067, EC 2.5.1.15). Catalysed by dihydropteroate synthase: folP; dihydrofolate synthase / dihydropteroate synthase: folCP.
* Dihydropteroate <=> Dihydrofolate. ATP + Dihydropteroate + L-Glutamate <=> ADP + Orthophosphate + Dihydrofolate (R02237, EC 6.3.2.12). Catalysed by dihydrofolate synthase / dihydropteroate synthase: folCP.
* Dihydrofolate <=> Tetrahydrofolate. Tetrahydrofolate + NAD+ <=> Dihydrofolate + NADH + H+ (R00936, EC 1.5.1.3). Catalysed by dihydrofolate reductase: folA2 (Hqrw_1983), folA1 (Hqrw_2751).
* Dihydrofolate <=> Tetrahydrofolate. Tetrahydrofolate + NADP+ <=> Dihydrofolate + NADPH + H+ (R00939, EC 1.5.1.3). Catalysed by dihydrofolate reductase: folA2, folA1.
* 5'-Methylthioadenosine <=> S-Methyl-5-thio-D-ribose 1-phosphate. 5'-Methylthioadenosine + Orthophosphate <=> Adenine + S-Methyl-5-thio-D-ribose 1-phosphate (R01402, EC 2.4.2.28). Catalysed by 5'-methylthioadenosine phosphorylase: Hqrw_1291.
* Geranylgeranyl diphosphate <=> Prephytoene diphosphate. 2 Geranylgeranyl diphosphate <=> Diphosphate + Prephytoene diphosphate (R02065, EC 2.5.1.32). Catalysed by 15-cis-phytoene synthase: crtB (Hqrw_3254).
* Prephytoene diphosphate <=> 15-cis-Phytoene. Prephytoene diphosphate <=> Diphosphate + 15-cis-Phytoene (R04218, EC 2.5.1.32). Catalysed by 15-cis-phytoene synthase: crtB.
* 5-Oxopentanoate <=> Glutarate. 5-Oxopentanoate + NAD+ + H2O <=> Glutarate + NADH + H+ (R02401, EC 1.2.1.20). Catalysed by succinate-semialdehyde dehydrogenase / glutarate-semialdehyde dehydrogenase: gabD (Hqrw_1494).
* D-Glycerate <=> 2-Phospho-D-glycerate. D-Glycerate + ATP <=> 2-Phospho-D-glycerate + ADP (R08572, EC 2.7.1.165). Catalysed by glycerate 2-kinase: Hqrw_1783.
* alpha-D-Glucose 6-phosphate <=> beta-D-Glucose 6-phosphate (R02739, EC 5.3.1.9). Catalysed by glucose-6-phosphate isomerase: pgi.
* L-Glutamate <=> L-Glutamyl-tRNA(Glu). tRNA(Glu) + L-Glutamate + ATP <=> L-Glutamyl-tRNA(Glu) + Diphosphate + AMP (R05578, EC 6.1.1.17). Catalysed by glutamyl-tRNA synthetase: gltS (Hqrw_3286).
* 2-Phosphoglycolate <=> Glycolate. 2-Phosphoglycolate + H2O <=> Glycolate + Orthophosphate (R01334, EC 3.1.3.18). Catalysed by phosphoglycolate phosphatase: Hqrw_3160, Hqrw_3867, Hqrw_3991; phosphoglycolate phosphatase: Hqrw_3007.
* 3-Ketoglutaryl-[acp] methyl ester <=> 3-Hydroxyglutaryl-[acp] methyl ester. 3-Ketoglutaryl-[acp] methyl ester + NADPH + H+ <=> 3-Hydroxyglutaryl-[acp] methyl ester + NADP+ (R10116, EC 1.1.1.100). Catalysed by 3-oxoacyl-[acyl-carrier protein] reductase: Hqrw_1559, Hqrw_1980, phaB.
* 3-Ketopimeloyl-[acp] methyl ester <=> 3-Hydroxypimeloyl-[acp] methyl ester. 3-Ketopimeloyl-[acp] methyl ester + NADPH + H+ <=> 3-Hydroxypimeloyl-[acp] methyl ester + NADP+ (R10120, EC 1.1.1.100). Catalysed by 3-oxoacyl-[acyl-carrier protein] reductase: Hqrw_1559, Hqrw_1980, phaB.
* Uridine <=> alpha-D-Ribose 1-phosphate. Uridine + Orthophosphate <=> Uracil + alpha-D-Ribose 1-phosphate (R01876, EC 2.4.2.3). Catalysed by uridine phosphorylase: udp2 (Hqrw_2975).
* Guanosine <=> alpha-D-Ribose 1-phosphate. Guanosine + Orthophosphate <=> Guanine + alpha-D-Ribose 1-phosphate (R02147, EC 2.4.2.15). Catalysed by guanosine phosphorylase: udp3 (Hqrw_3763).
* D-Ribose 1,5-bisphosphate <=> D-Ribulose 1,5-bisphosphate (R10555, EC 5.3.1.29). Catalysed by ribose 1,5-bisphosphate isomerase: Hqrw_3064.
* UDP-glucose <=> UDP-glucuronate. UDP-glucose + H2O + 2 NAD+ <=> UDP-glucuronate + 2 NADH + 2 H+ (R00286, EC 1.1.1.22). Catalysed by UDPglucose 6-dehydrogenase: aglM (Hqrw_3012).
* (3S)-3-Hydroxyadipyl-CoA <=> 3-Oxoadipyl-CoA. (3S)-3-Hydroxyadipyl-CoA + NAD+ <=> 3-Oxoadipyl-CoA + NADH + H+ (R06941, EC 1.1.1.157). Catalysed by 3-hydroxybutyryl-CoA dehydrogenase: hbd (Hqrw_2546).
* L-Leucine <=> 4-Methyl-2-oxopentanoate. L-Leucine + 2-Oxoglutarate <=> 4-Methyl-2-oxopentanoate + L-Glutamate (R01090, EC 2.6.1.42). Catalysed by branched-chain amino acid aminotransferase: pabC, ilvE.
* Oxaloacetate <=> L-Aspartate. L-Aspartate + 2-Oxoglutarate <=> Oxaloacetate + L-Glutamate (R00355, EC 2.6.1.1). Catalysed by aspartate aminotransferase: aspC1, aspC2, aspC4.
* 5-Formyl-5,6,7,8-tetrahydromethanopterin <=> 5,10-Methenyltetrahydromethanopterin. 5,10-Methenyltetrahydromethanopterin + H2O <=> 5-Formyl-5,6,7,8-tetrahydromethanopterin + H+ (R03464, EC 3.5.4.27). Catalysed by methenyltetrahydromethanopterin cyclohydrolase: mch (Hqrw_3170).
* 5,10-Methylenetetrahydromethanopterin <=> 5-Methyl-5,6,7,8-tetrahydromethanopterin. 5,10-Methylenetetrahydromethanopterin + Reduced coenzyme F420 <=> 5-Methyl-5,6,7,8-tetrahydromethanopterin + Coenzyme F420 (R04464, EC 1.5.98.2). Catalysed by 5,10-methylenetetrahydromethanopterin reductase: mer (Hqrw_3697).
* N-Acetyl-L-citrulline <=> L-Citrulline. N-Acetyl-L-citrulline + H2O <=> Acetate + L-Citrulline (R09107, EC 3.5.1.16). Catalysed by acetylornithine deacetylase: Hqrw_1429.
* Indoleglycerol phosphate <=> Indole. Indoleglycerol phosphate <=> Indole + D-Glyceraldehyde 3-phosphate (R02340, EC 4.2.1.20). Catalysed by tryptophan synthase alpha chain: trpA; tryptophan synthase beta chain: trpB.
* 7,8-Dihydroneopterin 3'-triphosphate <=> 6-Carboxy-5,6,7,8-tetrahydropterin. 7,8-Dihydroneopterin 3'-triphosphate + H2O <=> 6-Carboxy-5,6,7,8-tetrahydropterin + Acetaldehyde + Triphosphate (R09959, EC 4.1.2.50). Catalysed by 6-pyruvoyltetrahydropterin/6-carboxytetrahydropterin synthase: Hqrw_2714.
* Acetate <=> Acetyl-CoA. ATP + Acetate + CoA <=> AMP + Diphosphate + Acetyl-CoA (R00235, EC 6.2.1.1). Catalysed by acetyl-CoA synthetase: acs1 (Hqrw_1639).
* 5,10-Methylenetetrahydrofolate <=> 5-Methyltetrahydrofolate. 5-Methyltetrahydrofolate + NAD+ <=> 5,10-Methylenetetrahydrofolate + NADH + H+ (R07168, EC 1.5.1.54). Catalysed by methylenetetrahydrofolate reductase (NADH): Hqrw_1885.
* IMP <=> Inosine. IMP + H2O <=> Inosine + Orthophosphate (R01126, EC 3.1.3.5). Catalysed by 5'-nucleotidase: Hqrw_2514; 5'/3'-nucleotidase: surE1 (Hqrw_3874), surE2 (Hqrw_4088).
* AMP <=> Adenosine. AMP + H2O <=> Adenosine + Orthophosphate (R00183, EC 3.1.3.5). Catalysed by 5'-nucleotidase: Hqrw_2514; 5'/3'-nucleotidase: surE1, surE2.
* 2-trans,6-trans-Farnesal <=> Farnesoic acid. 2-trans,6-trans-Farnesal + NAD+ + H2O <=> Farnesoic acid + NADH + H+ (R08146, EC 1.2.1.3). Catalysed by aldehyde dehydrogenase (NAD+): aldH2 (Hqrw_2140).
* Urate <=> 5-Hydroxyisourate. Urate + Oxygen + H2O <=> 5-Hydroxyisourate + Hydrogen peroxide (R02106, EC 1.7.3.3). Catalysed by urate oxidase / 2-oxo-4-hydroxy-4-carboxy-5-ureidoimidazoline decarboxylase: pucL1 (Hqrw_2223).
* 5-Hydroxyisourate <=> 5-Hydroxy-2-oxo-4-ureido-2,5-dihydro-1H-imidazole-5-carboxylate. 5-Hydroxyisourate + H2O <=> 5-Hydroxy-2-oxo-4-ureido-2,5-dihydro-1H-imidazole-5-carboxylate (R06601, EC 3.5.2.17). Catalysed by 5-hydroxyisourate hydrolase: pucM (Hqrw_2224).
* 5-Hydroxy-2-oxo-4-ureido-2,5-dihydro-1H-imidazole-5-carboxylate <=> (S)-Allantoin. 5-Hydroxy-2-oxo-4-ureido-2,5-dihydro-1H-imidazole-5-carboxylate <=> (S)-Allantoin + CO2 (R06604, EC 4.1.1.97). Catalysed by 2-oxo-4-hydroxy-4-carboxy-5-ureidoimidazoline decarboxylase: pucL2 (Hqrw_2222); urate oxidase / 2-oxo-4-hydroxy-4-carboxy-5-ureidoimidazoline decarboxylase: pucL1.
* L-Threonine <=> 2-Oxobutanoate. L-Threonine <=> 2-Oxobutanoate + Ammonia (R00996, EC 4.3.1.19). Catalysed by threonine dehydratase: ilvA1, ilvA2.
* 7,8-Dihydroneopterin 3'-triphosphate <=> 6-Pyruvoyltetrahydropterin. 7,8-Dihydroneopterin 3'-triphosphate <=> 6-Pyruvoyltetrahydropterin + Triphosphate (R04286, EC 4.2.3.12). Catalysed by 6-pyruvoyltetrahydropterin/6-carboxytetrahydropterin synthase: Hqrw_2714.
* Ammonia <=> L-Glutamine. ATP + L-Glutamate + Ammonia <=> ADP + Orthophosphate + L-Glutamine (R00253, EC 6.3.1.2). Catalysed by glutamine synthetase: glnA (Hqrw_4055).
* UDP-2,4-bis(acetamido)-2,4,6-trideoxy-beta-L-altropyranose <=> 2,4-Bis(acetamido)-2,4,6-trideoxy-beta-L-altropyranose. UDP-2,4-bis(acetamido)-2,4,6-trideoxy-beta-L-altropyranose + H2O <=> 2,4-Bis(acetamido)-2,4,6-trideoxy-beta-L-altropyranose + UDP (R09834, EC 3.6.1.57). Catalysed by UDP-2,4-diacetamido-2,4,6-trideoxy-beta-L-altropyranose hydrolase: Hqrw_3373.
* Very-long-chain acyl-CoA <=> Very-long-chain alpha-carboxyacyl-CoA. ATP + Very-long-chain acyl-CoA + HCO3- <=> ADP + Orthophosphate + Very-long-chain alpha-carboxyacyl-CoA (R13256, EC 6.4.1.-). Catalysed by acetyl-CoA/propionyl-CoA/long-chain acyl-CoA carboxylase, biotin carboxylase, biotin carboxyl carrier protein: pccA.
* (2R)-3-Sulfolactate <=> 3-Sulfopyruvate. (2R)-3-Sulfolactate + NAD+ <=> 3-Sulfopyruvate + NADH + H+ (R07136, EC 1.1.1.37). Catalysed by malate dehydrogenase: mdh.
* N-Acetylornithine <=> L-Ornithine. N-Acetylornithine + H2O <=> Acetate + L-Ornithine (R00669, EC 3.5.1.16). Catalysed by acetylornithine deacetylase: Hqrw_1429.
* L-Aspartate <=> beta-Alanine. L-Aspartate <=> beta-Alanine + CO2 (R00489, EC 4.1.1.11). Catalysed by aspartate 1-decarboxylase: panD (Hqrw_2623).
* 3-Aminopropanal <=> beta-Alanine. 3-Aminopropanal + NAD+ + H2O <=> beta-Alanine + NADH + H+ (R00904, EC 1.2.1.3). Catalysed by aldehyde dehydrogenase (NAD+): aldH2.
* D-Glucose 1-phosphate <=> dTDP-glucose. dTTP + D-Glucose 1-phosphate <=> Diphosphate + dTDP-glucose (R02328, EC 2.7.7.24). Catalysed by glucose-1-phosphate thymidylyltransferase: graD1 (Hqrw_1787), aglF1 (Hqrw_3016), graD5 (Hqrw_3398), aglF2 (Hqrw_3399), graD3 (Hqrw_3501); UDP-N-acetylglucosamine diphosphorylase / glucose-1-phosphate thymidylyltransferase / UDP-N-acetylgalactosamine diphosphorylase / glucosamine-1-phosphate N-acetyltransferase / galactosamine-1-phosphate N-acetyltransferase: graD4.
* L-Glutamate + L-Cysteine <=> gamma-L-Glutamyl-L-cysteine. ATP + L-Glutamate + L-Cysteine <=> ADP + Orthophosphate + gamma-L-Glutamyl-L-cysteine (R00894, EC 6.3.2.2). Catalysed by glutamate---cysteine ligase / carboxylate-amine ligase: gshA (Hqrw_2876).
* 1D-myo-Inositol 3-phosphate <=> myo-Inositol. 1D-myo-Inositol 3-phosphate + H2O <=> myo-Inositol + Orthophosphate (R01187, EC 3.1.3.25). Catalysed by myo-inositol-1(or 4)-monophosphatase: suhB2 (Hqrw_1563), suhB1 (Hqrw_3167).
* N4-Acetylaminobutanal <=> 4-Acetamidobutanoate. N4-Acetylaminobutanal + NAD+ + H2O <=> 4-Acetamidobutanoate + NADH + H+ (R05050, EC 1.2.1.3). Catalysed by aldehyde dehydrogenase (NAD+): aldH2.
* (S)-Malate <=> Pyruvate + CO2. (S)-Malate + NADP+ <=> Pyruvate + CO2 + NADPH + H+ (R00216, EC 1.1.1.40). Catalysed by malate dehydrogenase (oxaloacetate-decarboxylating)(NADP+): maeB (Hqrw_3088).
* 3'-Phosphoadenylyl sulfate <=> Sulfite. Thioredoxin + 3'-Phosphoadenylyl sulfate <=> Thioredoxin disulfide + Sulfite + Adenosine 3',5'-bisphosphate (R02021, EC 1.8.4.8). Catalysed by phosphoadenosine phosphosulfate reductase: Hqrw_1784.
* UDP-alpha-D-galactose <=> UDP-glucose. UDP-glucose <=> UDP-alpha-D-galactose (R00291, EC 5.1.3.2). Catalysed by UDP-glucose 4-epimerase: Hqrw_2790, Hqrw_2978, Hqrw_3017, Hqrw_3366, Hqrw_3400, Hqrw_3497.
* 2-Oxo-2,3-dihydrofuran-5-acetate <=> 3-Oxoadipate. 2-Oxo-2,3-dihydrofuran-5-acetate + H2O <=> 3-Oxoadipate (R02991, EC 3.1.1.24). Catalysed by 3-oxoadipate enol-lactonase: Hqrw_4082.
* 2,5-Dioxopentanoate <=> 2-Oxoglutarate. 2,5-Dioxopentanoate + NADP+ + H2O <=> 2-Oxoglutarate + NADPH + H+ (R00264, EC 1.2.1.3). Catalysed by aldehyde dehydrogenase (NAD+): aldH2.
* (S)-1-Pyrroline-5-carboxylate <=> L-Proline. L-Proline + NAD+ <=> (S)-1-Pyrroline-5-carboxylate + NADH + H+ (R01248, EC 1.5.1.2). Catalysed by pyrroline-5-carboxylate reductase: proC.
* GMP <=> Guanosine. GMP + H2O <=> Guanosine + Orthophosphate (R01227, EC 3.1.3.5). Catalysed by 5'-nucleotidase: Hqrw_2514; 5'/3'-nucleotidase: surE1, surE2.
* Succinate semialdehyde <=> Succinate. Succinate semialdehyde + NAD+ + H2O <=> Succinate + NADH + H+ (R00713, EC 1.2.1.16). Catalysed by succinate-semialdehyde dehydrogenase / glutarate-semialdehyde dehydrogenase: gabD.
* Succinate semialdehyde <=> Succinate. Succinate semialdehyde + NADP+ + H2O <=> Succinate + NADPH + H+ (R00714, EC 1.2.1.16, 1.2.1.79). Catalysed by succinate-semialdehyde dehydrogenase / glutarate-semialdehyde dehydrogenase: gabD.
* alpha-D-Glucose 6-phosphate <=> D-Glucose 1-phosphate. D-Glucose 1-phosphate <=> alpha-D-Glucose 6-phosphate (R00959, EC 5.4.2.2). Catalysed by phosphomannomutase / phosphoglucomutase: pmm1.
* Phosphatidylserine <=> Phosphatidylethanolamine. Phosphatidylserine <=> Phosphatidylethanolamine + CO2 (R02055, EC 4.1.1.65). Catalysed by phosphatidylserine decarboxylase: psd (Hqrw_3932).
* L-Arogenate <=> L-Phenylalanine. L-Arogenate <=> L-Phenylalanine + H2O + CO2 (R00691, EC 4.2.1.51). Catalysed by prephenate dehydratase: pheA.
* UDP-glucose <=> UDP-6-sulfoquinovose. UDP-glucose + Sulfite <=> UDP-6-sulfoquinovose + H2O (R05775, EC 3.13.1.1). Catalysed by UDP-sulfoquinovose synthase: sqdB (Hqrw_3496).
* Starch <=> D-Glucose 1-phosphate. Starch + Orthophosphate <=> Amylose + D-Glucose 1-phosphate (R02111, EC 2.4.1.1). Catalysed by 4-alpha-glucanotransferase: malQ (Hqrw_2889).
* D-Glucose 1-phosphate <=> D-Glucose 6-phosphate (R08639, EC 5.4.2.2). Catalysed by phosphomannomutase / phosphoglucomutase: pmm1.
* Ubiquinone + NADH + H+ => Ubiquinol + NAD+. Ubiquinone + NADH + H+ + 4 H+ <=> Ubiquinol + NAD+ + 4 H+ (R11945, EC 7.1.1.2). Catalysed by NADH-quinone oxidoreductase subunit A: nuoA (Hqrw_1751); NADH-quinone oxidoreductase subunit B: nuoB (Hqrw_1752); NADH-quinone oxidoreductase subunit F: Hqrw_1161; NADH-quinone oxidoreductase subunit H: nuoH (Hqrw_1754); NADH-quinone oxidoreductase subunit I: nuoI (Hqrw_1755); NADH-quinone oxidoreductase subunit J: nuoJ1 (Hqrw_1757); NADH-quinone oxidoreductase subunit K: nuoK (Hqrw_1759); NADH-quinone oxidoreductase subunit L: nuoL (Hqrw_1760); NADH-quinone oxidoreductase subunit M: nuoM (Hqrw_1761); NADH-quinone oxidoreductase subunit N: nuoN (Hqrw_1762); NADH-quinone oxidoreductase subunit C/D: nuoCD (Hqrw_1753).
* D-Ribose 5-phosphate <=> 5-Phospho-alpha-D-ribose 1-diphosphate. ATP + D-Ribose 5-phosphate <=> AMP + 5-Phospho-alpha-D-ribose 1-diphosphate (R01049, EC 2.7.6.1). Catalysed by ribose-phosphate pyrophosphokinase: prsA (Hqrw_4063).
* D-Ribose 5-phosphate + D-Glyceraldehyde 3-phosphate + L-Glutamine <=> Pyridoxal phosphate. D-Ribose 5-phosphate + D-Glyceraldehyde 3-phosphate + L-Glutamine <=> Pyridoxal phosphate + L-Glutamate + 3 H2O + Orthophosphate (R10089, EC 4.3.3.6). Catalysed by pyridoxal 5'-phosphate synthase pdxS subunit: pdxS (Hqrw_3852); pyridoxal 5'-phosphate synthase pdxT subunit: pdxT (Hqrw_1336).
* 2-Oxoadipate <=> Glutaryl-CoA. 2-Oxoadipate + CoA + NAD+ <=> Glutaryl-CoA + CO2 + NADH + H+ (R01933, EC 1.2.1.-). Catalysed by dihydrolipoyl dehydrogenase: Hqrw_1115.
* 3-Oxostearoyl-[acp] <=> (3R)-3-Hydroxyoctadecanoyl-[acyl-carrier protein]. 3-Oxostearoyl-[acp] + NADPH + H+ <=> (3R)-3-Hydroxyoctadecanoyl-[acyl-carrier protein] + NADP+ (R07763, EC 1.1.1.100). Catalysed by 3-oxoacyl-[acyl-carrier protein] reductase: Hqrw_1559, Hqrw_1980, phaB.
* Acetoacetyl-CoA <=> (S)-3-Hydroxybutanoyl-CoA. (S)-3-Hydroxybutanoyl-CoA + NADP+ <=> Acetoacetyl-CoA + NADPH + H+ (R01976, EC 1.1.1.157). Catalysed by 3-hydroxybutyryl-CoA dehydrogenase: hbd.
* (R)-3-Hydroxybutanoyl-CoA <=> Poly-beta-hydroxybutyrate. n (R)-3-Hydroxybutanoyl-CoA <=> Poly-beta-hydroxybutyrate + n CoA (R04254, EC 2.3.1.304). Catalysed by poly[(R)-3-hydroxyalkanoate] polymerase subunit PhaC: phaC (Hqrw_2555); poly[(R)-3-hydroxyalkanoate] polymerase subunit PhaE: phaE (Hqrw_2556).
* L-Glutamate <=> L-Glutamine. L-Glutamine + H2O <=> L-Glutamate + Ammonia (R00256, EC 3.5.1.2, 6.3.5.5). Catalysed by carbamoyl-phosphate synthase large subunit: Hqrw_3371, carB; carbamoyl-phosphate synthase small subunit: carA; phosphoribosylformylglycinamidine synthase subunit PurQ / glutaminase: purQ.
* 2-Oxoglutarate <=> L-Glutamate. L-Glutamate + NAD+ + H2O <=> 2-Oxoglutarate + Ammonia + NADH + H+ (R00243, EC 1.4.1.3). Catalysed by glutamate dehydrogenase (NAD(P)+): gdhA.
* Glycine + 2-Oxoglutarate <=> Glyoxylate + L-Glutamate. Glycine + H2O + Oxygen <=> Glyoxylate + Ammonia + Hydrogen peroxide (R00366, EC 1.4.3.3). Catalysed by D-amino-acid oxidase: dadA (Hqrw_2789).
* (4R)-4-Hydroxy-2-oxoglutarate <=> L-erythro-4-Hydroxyglutamate. L-erythro-4-Hydroxyglutamate + 2-Oxoglutarate <=> (4R)-4-Hydroxy-2-oxoglutarate + L-Glutamate (R05052, EC 2.6.1.1). Catalysed by aspartate aminotransferase: aspC1, aspC2, aspC4.
* (S)-Lactate <=> Acetate. (S)-Lactate + Oxygen <=> Acetate + CO2 + H2O (R00319, EC 1.13.12.4). Catalysed by lactate 2-monooxygenase: Hqrw_3236.
* Acetate <=> Acetyl adenylate. ATP + Acetate <=> Diphosphate + Acetyl adenylate (R00316, EC 6.2.1.1). Catalysed by acetyl-CoA synthetase: acs1.
* Acetyl adenylate <=> Acetyl-CoA. Acetyl adenylate + CoA <=> AMP + Acetyl-CoA (R00236, EC 6.2.1.1). Catalysed by acetyl-CoA synthetase: acs1.
* Acetaldehyde <=> Acetate. Acetaldehyde + NAD+ + H2O <=> Acetate + NADH + H+ (R00710, EC 1.2.1.3). Catalysed by aldehyde dehydrogenase (NAD+): aldH2.
* Methylphosphonate <=> alpha-D-Ribose 1-methylphosphonate 5-triphosphate. ATP + Methylphosphonate <=> alpha-D-Ribose 1-methylphosphonate 5-triphosphate + Adenine (R10185, EC 2.7.8.37). Catalysed by alpha-D-ribose 1-methylphosphonate 5-triphosphate synthase subunit PhnL: phnL (Hqrw_2918); alpha-D-ribose 1-methylphosphonate 5-triphosphate synthase subunit PhnI: phnI (Hqrw_2915); alpha-D-ribose 1-methylphosphonate 5-triphosphate synthase subunit PhnH: phnH (Hqrw_2914).
* alpha-D-Ribose 1-methylphosphonate 5-triphosphate <=> alpha-D-Ribose 1-methylphosphonate 5-phosphate. alpha-D-Ribose 1-methylphosphonate 5-triphosphate + H2O <=> alpha-D-Ribose 1-methylphosphonate 5-phosphate + Diphosphate (R10186, EC 3.6.1.63). Catalysed by alpha-D-ribose 1-methylphosphonate 5-triphosphate diphosphatase: phnM (Hqrw_2919).
* alpha-D-Ribose 1-methylphosphonate 5-phosphate <=> alpha-D-Ribose 1,2-cyclic phosphate 5-phosphate. alpha-D-Ribose 1-methylphosphonate 5-phosphate + S-Adenosyl-L-methionine + Reduced acceptor <=> alpha-D-Ribose 1,2-cyclic phosphate 5-phosphate + Methane + L-Methionine + 5'-Deoxyadenosine + Acceptor (R10204, EC 4.7.1.1). Catalysed by alpha-D-ribose 1-methylphosphonate 5-phosphate C-P lyase: phnJ (Hqrw_2916).
* alpha-D-Ribose 1,2-cyclic phosphate 5-phosphate <=> D-Ribose 1,5-bisphosphate. alpha-D-Ribose 1,2-cyclic phosphate 5-phosphate + H2O <=> D-Ribose 1,5-bisphosphate (R10205, EC 3.1.4.55). Catalysed by phosphoribosyl 1,2-cyclic phosphate phosphodiesterase: Hqrw_3638.
* Acetyl phosphate <=> Acetate. Acetyl phosphate + H2O <=> Acetate + Orthophosphate (R00317, EC 3.6.1.7). Catalysed by acylphosphatase: acyP (Hqrw_1622).
* Pyruvate <=> Acetyl-CoA. Pyruvate + CoA + NAD+ <=> Acetyl-CoA + CO2 + NADH + H+ (R00209, EC 1.2.1.104). Catalysed by dihydrolipoyl dehydrogenase: Hqrw_1115.
* L-Cysteate <=> 3-Sulfopyruvate. L-Cysteate + 2-Oxoglutarate <=> 3-Sulfopyruvate + L-Glutamate (R02433, EC 2.6.1.1). Catalysed by aspartate aminotransferase: aspC1, aspC2, aspC4.
* Pyruvate <=> Mercaptopyruvate. Mercaptopyruvate + Thioredoxin <=> Hydrogen sulfide + Pyruvate + Thioredoxin disulfide (R03105, EC 2.8.1.2). Catalysed by thiosulfate/3-mercaptopyruvate sulfurtransferase: tssA1 (Hqrw_2201), tssA2 (Hqrw_4144), tssA3 (Hqrw_4145).
* 3-Sulfinylpyruvate <=> 3-Sulfino-L-alanine. 3-Sulfino-L-alanine + 2-Oxoglutarate <=> 3-Sulfinylpyruvate + L-Glutamate (R02619, EC 2.6.1.1). Catalysed by aspartate aminotransferase: aspC1, aspC2, aspC4.
* Mercaptopyruvate <=> L-Cysteine. L-Cysteine + 2-Oxoglutarate <=> Mercaptopyruvate + Glutamate (R00896, EC 2.6.1.1). Catalysed by aspartate aminotransferase: aspC1, aspC2, aspC4.
* Phosphoenolpyruvate <=> Pyruvate. Nucleoside triphosphate + Pyruvate <=> NDP + Phosphoenolpyruvate (R02320, EC 2.7.1.40). Catalysed by pyruvate kinase: pykA.
* Phosphoenolpyruvate <=> Enolpyruvoyl-2-diphospho-5'-guanosine. Phosphoenolpyruvate + GTP <=> Enolpyruvoyl-2-diphospho-5'-guanosine + Diphosphate (R12646, EC 2.7.7.105). Catalysed by 2-phospho-L-lactate/phosphoenolpyruvate guanylyltransferase: cofC.
* Enolpyruvoyl-2-diphospho-5'-guanosine <=> Dehydro coenzyme F420-0. Enolpyruvoyl-2-diphospho-5'-guanosine + 7,8-Didemethyl-8-hydroxy-5-deazariboflavin <=> GMP + Dehydro coenzyme F420-0 (R12648, EC 2.7.8.28). Catalysed by LPPG:FO 2-phospho-L-lactate transferase: cofD.
* Oxaloacetate <=> L-Aspartate. L-Aspartate + H2O + Oxygen <=> Oxaloacetate + Ammonia + Hydrogen peroxide (R00357, EC 1.4.3.16). Catalysed by L-aspartate oxidase: nadB.
* L-Threonine O-3-phosphate <=> D-1-Aminopropan-2-ol O-phosphate. L-Threonine O-3-phosphate <=> D-1-Aminopropan-2-ol O-phosphate + CO2 (R06530, EC 4.1.1.81). Catalysed by threonine-phosphate decarboxylase: cobD (Hqrw_1483).
* 2-Oxoglutarate <=> Succinyl-CoA. 2-Oxoglutarate + CoA + NAD+ <=> Succinyl-CoA + CO2 + NADH + H+ (R08549, EC 1.2.1.105). Catalysed by dihydrolipoyl dehydrogenase: Hqrw_1115.
* D-Glutamate <=> D-Glutamine. D-Glutamine + H2O <=> D-Glutamate + Ammonia (R01579, EC 3.5.1.2). Catalysed by phosphoribosylformylglycinamidine synthase subunit PurQ / glutaminase: purQ.
* trans,trans-Farnesyl diphosphate <=> Squalene. 2 trans,trans-Farnesyl diphosphate + NADPH + H+ <=> Squalene + 2 Diphosphate + NADP+ (R06223, EC 2.5.1.21). Catalysed by farnesyl-diphosphate farnesyltransferase: fdfT.
* 5'-Methylthioadenosine <=> 5'-S-Methyl-5'-thioinosine. 5'-Methylthioadenosine + H2O <=> 5'-S-Methyl-5'-thioinosine + Ammonia (R09660, EC 3.5.4.31). Catalysed by 5-methylthioadenosine/S-adenosylhomocysteine deaminase: Hqrw_2212, Hqrw_2226, mtaD (Hqrw_3940).
* (S)-Methylmalonate semialdehyde <=> Methylmalonate. (S)-Methylmalonate semialdehyde + NAD+ + H2O <=> Methylmalonate + NADH + H+ (R03869, EC 1.2.1.3). Catalysed by aldehyde dehydrogenase (NAD+): aldH2.
* Itaconate <=> Itaconyl-CoA. ATP + Itaconate + CoA <=> ADP + Orthophosphate + Itaconyl-CoA (R02404, EC 6.2.1.5). Catalysed by succinyl-CoA synthetase alpha subunit: sucD; succinyl-CoA synthetase beta subunit: sucC.
* Glycerone phosphate <=> Methylglyoxal. Glycerone phosphate <=> Methylglyoxal + Orthophosphate (R01016, EC 4.2.3.3). Catalysed by methylglyoxal synthase: mgsA (Hqrw_1626).
* 6-Deoxy-5-ketofructose 1-phosphate <=> 2-Amino-3,7-dideoxy-D-threo-hept-6-ulosonic acid. L-Aspartate 4-semialdehyde + 6-Deoxy-5-ketofructose 1-phosphate <=> 2-Amino-3,7-dideoxy-D-threo-hept-6-ulosonic acid + Hydroxypyruvaldehyde phosphate (R08568, EC 2.2.1.10). Catalysed by fructose-bisphosphate aldolase / 2-amino-3,7-dideoxy-D-threo-hept-6-ulosonate synthase: fba2.
* 2-Amino-3,7-dideoxy-D-threo-hept-6-ulosonic acid <=> 3-Dehydroquinate. 2-Amino-3,7-dideoxy-D-threo-hept-6-ulosonic acid + H2O + NAD+ <=> 3-Dehydroquinate + Ammonia + NADH + H+ (R08569, EC 1.4.1.24). Catalysed by 3-dehydroquinate synthase II: aroB (Hqrw_1192).
* GDP <=> GTP. GTP + Pyruvate <=> GDP + Phosphoenolpyruvate (R00430, EC 2.7.1.40). Catalysed by pyruvate kinase: pykA.
* GTP <=> 3',5'-Cyclic GMP. GTP <=> 3',5'-Cyclic GMP + Diphosphate (R00434, EC 4.6.1.1). Catalysed by adenylate cyclase, class 2: Hqrw_2899.
* 3',5'-Cyclic GMP <=> GMP. 3',5'-Cyclic GMP + H2O <=> GMP (R01234, EC 3.1.4.17). Catalysed by 3',5'-cyclic-nucleotide phosphodiesterase: Hqrw_1077.
* Xanthosine 5'-phosphate <=> Xanthosine. Xanthosine 5'-phosphate + H2O <=> Xanthosine + Orthophosphate (R02719, EC 3.1.3.5). Catalysed by 5'-nucleotidase: Hqrw_2514; 5'/3'-nucleotidase: surE1, surE2.
* dGTP <=> dGMP. dGTP + H2O <=> dGMP + Diphosphate (R01855, EC 3.6.1.-). Catalysed by XTP/dITP diphosphohydrolase: ham1 (Hqrw_1405).
* Deoxyguanosine <=> dGMP. dGMP + H2O <=> Deoxyguanosine + Orthophosphate (R01968, EC 3.1.3.5). Catalysed by 5'-nucleotidase: Hqrw_2514; 5'/3'-nucleotidase: surE1, surE2.
* GTP <=> 2-Amino-5-formylamino-6-(5-phospho-D-ribosylamino)pyrimidin-4(3H)-one. GTP + 3 H2O <=> 2-Amino-5-formylamino-6-(5-phospho-D-ribosylamino)pyrimidin-4(3H)-one + 2 Orthophosphate (R07306, EC 3.5.4.29). Catalysed by GTP cyclohydrolase IIa: arfA (Hqrw_2717).
* GTP <=> 7,8-Dihydroneopterin 2',3'-cyclic phosphate. GTP + H2O <=> 7,8-Dihydroneopterin 2',3'-cyclic phosphate + Formate + Diphosphate (R10348, EC 3.5.4.39). Catalysed by GTP cyclohydrolase IV: mptA (Hqrw_3846).
* Dihydrofolate <=> Folate. Dihydrofolate + NAD+ <=> Folate + NADH + H+ (R02235, EC 1.5.1.3). Catalysed by dihydrofolate reductase: folA2, folA1.
* Folate <=> Tetrahydrofolate. Tetrahydrofolate + 2 NAD+ <=> Folate + 2 NADH + 2 H+ (R00937, EC 1.5.1.3). Catalysed by dihydrofolate reductase: folA2, folA1.
* Tetrahydrofolate <=> 10-Formyltetrahydrofolate. 10-Formyltetrahydrofolate + H2O <=> Formate + Tetrahydrofolate (R00944, EC 3.5.1.10). Catalysed by formyltetrahydrofolate deformylase: purU (Hqrw_3670).
* Tetrahydrofolate <=> 5,10-Methenyltetrahydrofolate. 5'-Phosphoribosylglycinamide + 5,10-Methenyltetrahydrofolate + H2O <=> 5'-Phosphoribosyl-N-formylglycinamide + Tetrahydrofolate (R04326, EC 2.1.2.2). Catalysed by phosphoribosylglycinamide/phosphoribosylaminoimidazolecarboxamide formyltransferase: purNH.
* Folate <=> Tetrahydrofolate. Tetrahydrofolate + 2 NADP+ <=> Folate + 2 NADPH + 2 H+ (R00940, EC 1.5.1.3). Catalysed by dihydrofolate reductase: folA2, folA1.
* Dihydrofolate <=> Folate. Dihydrofolate + NADP+ <=> Folate + NADPH + H+ (R02236, EC 1.5.1.3). Catalysed by dihydrofolate reductase: folA2, folA1.
* L-Methionine <=> Methanethiol. O-Acetyl-L-homoserine + Methanethiol <=> L-Methionine + Acetate (R00651, EC 2.5.1.49). Catalysed by O-acetylhomoserine (thiol)-lyase: metY1 (Hqrw_3983), metY2 (Hqrw_4114).
* Thiosulfate <=> Sulfite. Thiosulfate + Cyanide ion <=> Sulfite + Thiocyanate (R01931, EC 2.8.1.1). Catalysed by thiosulfate/3-mercaptopyruvate sulfurtransferase: tssA1, tssA2, tssA3.
* Adenylyl sulfate <=> P1,P4-Bis(5'-adenosyl)tetraphosphate. Adenylyl sulfate + ATP <=> Sulfate + P1,P4-Bis(5'-adenosyl)tetraphosphate (R01618, EC 2.7.7.53). Catalysed by ATP adenylyltransferase: hit1 (Hqrw_3769).
* AMP <=> Adenine. AMP + Diphosphate <=> Adenine + 5-Phospho-alpha-D-ribose 1-diphosphate (R00190, EC 2.4.2.7). Catalysed by adenine phosphoribosyltransferase: apt1 (Hqrw_1789), apt2 (Hqrw_2231), apt3 (Hqrw_3791).
* P1,P4-Bis(5'-adenosyl)tetraphosphate <=> ADP. ADP + ATP <=> Orthophosphate + P1,P4-Bis(5'-adenosyl)tetraphosphate (R00126, EC 2.7.7.53). Catalysed by ATP adenylyltransferase: hit1.
* ATP <=> 3',5'-Cyclic AMP. ATP <=> 3',5'-Cyclic AMP + Diphosphate (R00089, EC 4.6.1.1). Catalysed by adenylate cyclase, class 2: Hqrw_2899.
* 3',5'-Cyclic AMP <=> AMP. 3',5'-Cyclic AMP + H2O <=> AMP (R00191, EC 3.1.4.17). Catalysed by 3',5'-cyclic-nucleotide phosphodiesterase: Hqrw_1077.
* dATP <=> dADP. dATP + Pyruvate <=> dADP + Phosphoenolpyruvate (R01138, EC 2.7.1.40). Catalysed by pyruvate kinase: pykA.
* dADP <=> dAMP. ATP + dAMP <=> ADP + dADP (R01547, EC 2.7.4.3). Catalysed by adenylate kinase: adkA, adk1; adenylate kinase: adk2.

This pathway is Metabolic pathways - Haloquadratum walsbyi C23.
KEGG pathway hwc01100
